Gut microbiome atlas model msp_0897: Nitrogen metabolism
Organism: Candidatus Gastranaerophilales sp3 (metagenomic species pangenome msp_0897)
3 reactions.
The model file names no subsystems; reactions are grouped by the subsystem or pathway that their identifiers have in BiGG, VMH, KEGG or MetaCyc, so a group may be only a fragment of its pathway.

- H+ + H2CO3 <=> H2O + CO2 in the cytosol. Carbonic acid hydro-lyase (EC 4.2.1.1), no gene assigned.
- NADH + 2 H+ + Hydroxylamine => H2O + NAD + NH3 in the cytosol. Ammonia:(acceptor) oxidoreductase (EC 1.7.1.10, 1.7.99.1), no gene assigned.
- 2 H2O + R-CN <=> NH3 + Carboxylic acid in the cytosol. Nitrile aminohydrolase (EC 3.5.5.1, 3.5.5.2, 3.5.5.5, 3.5.5.7), no gene assigned.